One subsystem of Generic genome-scale metabolic model of Homo sapiens (QuantitativeBiology/ai-hackathon-humangem), a genome-scale metabolic model of Homo sapiens: 24 reactions and 13 genes.

1. albumin (glycyl-tRNA(gly))
   1827 ATP + 13 glycyl-tRNA(gly) + 1828 H2O + 63 L-alanyl-tRNA(ala) + 27 L-arginyl-tRNA(arg) + 17 L-asparaginyl-tRNA(asn) + 36 L-aspartyl-tRNA(asp) + 35 L-cysteinyl-tRNA(cys) + 20 L-glutaminyl-tRNA(gln) + 62 L-glutamyl-tRNA(glu) + 16 L-histidyl-tRNA(his) + 9 L-isoleucyl-tRNA(ile) + 64 L-leucyl-tRNA(leu) + 60 L-lysyl-tRNA(lys) + 7 L-methionyl-tRNA(met) + 35 L-phenylalanyl-tRNA(phe) + 24 L-prolyl-tRNA(pro) + 28 L-seryl-tRNA(ser) + 29 L-threonyl-tRNA(thr) + 2 L-tryptophanyl-tRNA(trp) + 19 L-tyrosyl-tRNA(tyr) + 43 L-valyl-tRNA(val) → 1827 ADP + albumin + 2425 H+ + 1827 Pi + 63 tRNA(ala) + 27 tRNA(arg) + 17 tRNA(asn) + 36 tRNA(asp) + 35 tRNA(cys) + 20 tRNA(gln) + 62 tRNA(glu) + 13 tRNA(gly) + 16 tRNA(his) + 9 tRNA(ile) + 64 tRNA(leu) + 60 tRNA(lys) + 7 tRNA(met) + 35 tRNA(phe) + 24 tRNA(pro) + 28 tRNA(ser) + 29 tRNA(thr) + 2 tRNA(trp) + 19 tRNA(tyr) + 43 tRNA(val)  (cytosol)
   Genes: ALB

2. serpin (glycyl-tRNA(gly))
   1269 ATP + 16 glycyl-tRNA(gly) + 1270 H2O + 34 L-alanyl-tRNA(ala) + 16 L-arginyl-tRNA(arg) + 19 L-asparaginyl-tRNA(asn) + 25 L-aspartyl-tRNA(asp) + 3 L-cysteinyl-tRNA(cys) + 17 L-glutaminyl-tRNA(gln) + 29 L-glutamyl-tRNA(glu) + 9 L-histidyl-tRNA(his) + 20 L-isoleucyl-tRNA(ile) + 59 L-leucyl-tRNA(leu) + 26 L-lysyl-tRNA(lys) + 14 L-methionyl-tRNA(met) + 25 L-phenylalanyl-tRNA(phe) + 16 L-prolyl-tRNA(pro) + 30 L-seryl-tRNA(ser) + 29 L-threonyl-tRNA(thr) + 3 L-tryptophanyl-tRNA(trp) + 9 L-tyrosyl-tRNA(tyr) + 24 L-valyl-tRNA(val) → 1269 ADP + antichymotrypsin + 1680 H+ + 1269 Pi + 34 tRNA(ala) + 16 tRNA(arg) + 19 tRNA(asn) + 25 tRNA(asp) + 3 tRNA(cys) + 17 tRNA(gln) + 29 tRNA(glu) + 16 tRNA(gly) + 9 tRNA(his) + 20 tRNA(ile) + 59 tRNA(leu) + 26 tRNA(lys) + 14 tRNA(met) + 25 tRNA(phe) + 16 tRNA(pro) + 30 tRNA(ser) + 29 tRNA(thr) + 3 tRNA(trp) + 9 tRNA(tyr) + 24 tRNA(val)  (cytosol)
   Genes: SERPINA3

3. serpin (glycyl-tRNA(gly))
   1254 ATP + 24 glycyl-tRNA(gly) + 1255 H2O + 26 L-alanyl-tRNA(ala) + 7 L-arginyl-tRNA(arg) + 19 L-asparaginyl-tRNA(asn) + 24 L-aspartyl-tRNA(asp) + 3 L-cysteinyl-tRNA(cys) + 18 L-glutaminyl-tRNA(gln) + 32 L-glutamyl-tRNA(glu) + 13 L-histidyl-tRNA(his) + 20 L-isoleucyl-tRNA(ile) + 51 L-leucyl-tRNA(leu) + 34 L-lysyl-tRNA(lys) + 10 L-methionyl-tRNA(met) + 27 L-phenylalanyl-tRNA(phe) + 19 L-prolyl-tRNA(pro) + 25 L-seryl-tRNA(ser) + 30 L-threonyl-tRNA(thr) + 3 L-tryptophanyl-tRNA(trp) + 6 L-tyrosyl-tRNA(tyr) + 27 L-valyl-tRNA(val) → 1254 ADP + antitrypsin + 1657 H+ + 1254 Pi + 26 tRNA(ala) + 7 tRNA(arg) + 19 tRNA(asn) + 24 tRNA(asp) + 3 tRNA(cys) + 18 tRNA(gln) + 32 tRNA(glu) + 24 tRNA(gly) + 13 tRNA(his) + 20 tRNA(ile) + 51 tRNA(leu) + 34 tRNA(lys) + 10 tRNA(met) + 27 tRNA(phe) + 19 tRNA(pro) + 25 tRNA(ser) + 30 tRNA(thr) + 3 tRNA(trp) + 6 tRNA(tyr) + 27 tRNA(val)  (cytosol)
   Genes: SERPINA1

4. apolipoprotein B (glycyl-tRNA(gly))
   13683 ATP + 207 glycyl-tRNA(gly) + 13684 H2O + 275 L-alanyl-tRNA(ala) + 150 L-arginyl-tRNA(arg) + 247 L-asparaginyl-tRNA(asn) + 233 L-aspartyl-tRNA(asp) + 25 L-cysteinyl-tRNA(cys) + 230 L-glutaminyl-tRNA(gln) + 298 L-glutamyl-tRNA(glu) + 115 L-histidyl-tRNA(his) + 285 L-isoleucyl-tRNA(ile) + 533 L-leucyl-tRNA(leu) + 357 L-lysyl-tRNA(lys) + 79 L-methionyl-tRNA(met) + 224 L-phenylalanyl-tRNA(phe) + 171 L-prolyl-tRNA(pro) + 392 L-seryl-tRNA(ser) + 300 L-threonyl-tRNA(thr) + 37 L-tryptophanyl-tRNA(trp) + 151 L-tyrosyl-tRNA(tyr) + 252 L-valyl-tRNA(val) → 13683 ADP + apoB100 + 18220 H+ + 13683 Pi + 275 tRNA(ala) + 150 tRNA(arg) + 247 tRNA(asn) + 233 tRNA(asp) + 25 tRNA(cys) + 230 tRNA(gln) + 298 tRNA(glu) + 207 tRNA(gly) + 115 tRNA(his) + 285 tRNA(ile) + 533 tRNA(leu) + 357 tRNA(lys) + 79 tRNA(met) + 224 tRNA(phe) + 171 tRNA(pro) + 392 tRNA(ser) + 300 tRNA(thr) + 37 tRNA(trp) + 151 tRNA(tyr) + 252 tRNA(val)  (cytosol)
   Genes: APOB

5. glycyl-tRNA(gly) phosphorylation
   372 ATP + 6 glycyl-tRNA(gly) + 373 H2O + 11 L-alanyl-tRNA(ala) + 9 L-arginyl-tRNA(arg) + L-asparaginyl-tRNA(asn) + 8 L-aspartyl-tRNA(asp) + 2 L-cysteinyl-tRNA(cys) + 7 L-glutaminyl-tRNA(gln) + 5 L-glutamyl-tRNA(glu) + L-histidyl-tRNA(his) + 4 L-isoleucyl-tRNA(ile) + 20 L-leucyl-tRNA(leu) + 4 L-lysyl-tRNA(lys) + 5 L-methionyl-tRNA(met) + 3 L-phenylalanyl-tRNA(phe) + 9 L-prolyl-tRNA(pro) + 8 L-seryl-tRNA(ser) + 6 L-threonyl-tRNA(thr) + 4 L-tyrosyl-tRNA(tyr) + 11 L-valyl-tRNA(val) → 372 ADP + apo-[ACP] + 496 H+ + 372 Pi + 11 tRNA(ala) + 9 tRNA(arg) + tRNA(asn) + 8 tRNA(asp) + 2 tRNA(cys) + 7 tRNA(gln) + 5 tRNA(glu) + 6 tRNA(gly) + tRNA(his) + 4 tRNA(ile) + 20 tRNA(leu) + 4 tRNA(lys) + 5 tRNA(met) + 3 tRNA(phe) + 9 tRNA(pro) + 8 tRNA(ser) + 6 tRNA(thr) + 4 tRNA(tyr) + 11 tRNA(val)  (cytosol)

6. glycyl-tRNA(gly) phosphorylation
   261 ATP + 3 glycyl-tRNA(gly) + 262 H2O + 3 L-alanyl-tRNA(ala) + L-arginyl-tRNA(arg) + L-asparaginyl-tRNA(asn) + 13 L-aspartyl-tRNA(asp) + L-cysteinyl-tRNA(cys) + 3 L-glutaminyl-tRNA(gln) + 9 L-glutamyl-tRNA(glu) + L-histidyl-tRNA(his) + 8 L-isoleucyl-tRNA(ile) + 10 L-leucyl-tRNA(leu) + 7 L-lysyl-tRNA(lys) + 5 L-methionyl-tRNA(met) + 3 L-phenylalanyl-tRNA(phe) + 5 L-prolyl-tRNA(pro) + 3 L-seryl-tRNA(ser) + L-threonyl-tRNA(thr) + 4 L-tyrosyl-tRNA(tyr) + 6 L-valyl-tRNA(val) → 261 ADP + 334 H+ + mitoApo-[ACP] + 261 Pi + 3 tRNA(ala) + tRNA(arg) + tRNA(asn) + 13 tRNA(asp) + tRNA(cys) + 3 tRNA(gln) + 9 tRNA(glu) + 3 tRNA(gly) + tRNA(his) + 8 tRNA(ile) + 10 tRNA(leu) + 7 tRNA(lys) + 5 tRNA(met) + 3 tRNA(phe) + 5 tRNA(pro) + 3 tRNA(ser) + tRNA(thr) + 4 tRNA(tyr) + 6 tRNA(val)  (cytosol)

7. apolipoprotein C1 (glycyl-tRNA(gly))
   249 ATP + 3 glycyl-tRNA(gly) + 250 H2O + 5 L-alanyl-tRNA(ala) + 4 L-arginyl-tRNA(arg) + L-asparaginyl-tRNA(asn) + 4 L-aspartyl-tRNA(asp) + 3 L-glutaminyl-tRNA(gln) + 8 L-glutamyl-tRNA(glu) + 4 L-isoleucyl-tRNA(ile) + 12 L-leucyl-tRNA(leu) + 9 L-lysyl-tRNA(lys) + 2 L-methionyl-tRNA(met) + 4 L-phenylalanyl-tRNA(phe) + 4 L-prolyl-tRNA(pro) + 9 L-seryl-tRNA(ser) + 3 L-threonyl-tRNA(thr) + L-tryptophanyl-tRNA(trp) + 7 L-valyl-tRNA(val) → 249 ADP + apoC1 + 333 H+ + 249 Pi + 5 tRNA(ala) + 4 tRNA(arg) + tRNA(asn) + 4 tRNA(asp) + 3 tRNA(gln) + 8 tRNA(glu) + 3 tRNA(gly) + 4 tRNA(ile) + 12 tRNA(leu) + 9 tRNA(lys) + 2 tRNA(met) + 4 tRNA(phe) + 4 tRNA(pro) + 9 tRNA(ser) + 3 tRNA(thr) + tRNA(trp) + 7 tRNA(val)  (cytosol)
   Genes: APOC1

8. apolipoprotein C2 (glycyl-tRNA(gly))
   303 ATP + 5 glycyl-tRNA(gly) + 304 H2O + 7 L-alanyl-tRNA(ala) + 2 L-arginyl-tRNA(arg) + L-asparaginyl-tRNA(asn) + 4 L-aspartyl-tRNA(asp) + 8 L-glutaminyl-tRNA(gln) + 8 L-glutamyl-tRNA(glu) + L-isoleucyl-tRNA(ile) + 15 L-leucyl-tRNA(leu) + 6 L-lysyl-tRNA(lys) + 3 L-methionyl-tRNA(met) + 4 L-phenylalanyl-tRNA(phe) + 5 L-prolyl-tRNA(pro) + 9 L-seryl-tRNA(ser) + 10 L-threonyl-tRNA(thr) + L-tryptophanyl-tRNA(trp) + 5 L-tyrosyl-tRNA(tyr) + 7 L-valyl-tRNA(val) → 303 ADP + apoC2 + 400 H+ + 303 Pi + 7 tRNA(ala) + 2 tRNA(arg) + tRNA(asn) + 4 tRNA(asp) + 8 tRNA(gln) + 8 tRNA(glu) + 5 tRNA(gly) + tRNA(ile) + 15 tRNA(leu) + 6 tRNA(lys) + 3 tRNA(met) + 4 tRNA(phe) + 5 tRNA(pro) + 9 tRNA(ser) + 10 tRNA(thr) + tRNA(trp) + 5 tRNA(tyr) + 7 tRNA(val)  (cytosol)
   Genes: APOC2

9. apolipoprotein C3 (glycyl-tRNA(gly))
   297 ATP + 3 glycyl-tRNA(gly) + 298 H2O + 15 L-alanyl-tRNA(ala) + 4 L-arginyl-tRNA(arg) + 7 L-aspartyl-tRNA(asp) + 6 L-glutaminyl-tRNA(gln) + 5 L-glutamyl-tRNA(glu) + L-histidyl-tRNA(his) + 11 L-leucyl-tRNA(leu) + 6 L-lysyl-tRNA(lys) + 3 L-methionyl-tRNA(met) + 4 L-phenylalanyl-tRNA(phe) + 3 L-prolyl-tRNA(pro) + 12 L-seryl-tRNA(ser) + 5 L-threonyl-tRNA(thr) + 3 L-tryptophanyl-tRNA(trp) + 2 L-tyrosyl-tRNA(tyr) + 9 L-valyl-tRNA(val) → 297 ADP + apoC3 + 394 H+ + 297 Pi + 15 tRNA(ala) + 4 tRNA(arg) + 7 tRNA(asp) + 6 tRNA(gln) + 5 tRNA(glu) + 3 tRNA(gly) + tRNA(his) + 11 tRNA(leu) + 6 tRNA(lys) + 3 tRNA(met) + 4 tRNA(phe) + 3 tRNA(pro) + 12 tRNA(ser) + 5 tRNA(thr) + 3 tRNA(trp) + 2 tRNA(tyr) + 9 tRNA(val)  (cytosol)
   Genes: APOC3

10. fibrinogen alpha chain (glycyl-tRNA(gly))
   8022 ATP + 262 glycyl-tRNA(gly) + 8023 H2O + 134 L-alanyl-tRNA(ala) + 134 L-arginyl-tRNA(arg) + 138 L-asparaginyl-tRNA(asn) + 176 L-aspartyl-tRNA(asp) + 48 L-cysteinyl-tRNA(cys) + 110 L-glutaminyl-tRNA(gln) + 186 L-glutamyl-tRNA(glu) + 62 L-histidyl-tRNA(his) + 104 L-isoleucyl-tRNA(ile) + 166 L-leucyl-tRNA(leu) + 154 L-lysyl-tRNA(lys) + 48 L-methionyl-tRNA(met) + 98 L-phenylalanyl-tRNA(phe) + 114 L-prolyl-tRNA(pro) + 278 L-seryl-tRNA(ser) + 182 L-threonyl-tRNA(thr) + 60 L-tryptophanyl-tRNA(trp) + 98 L-tyrosyl-tRNA(tyr) + 122 L-valyl-tRNA(val) → 8022 ADP + fibrinogen + 10622 H+ + 8022 Pi + 134 tRNA(ala) + 134 tRNA(arg) + 138 tRNA(asn) + 176 tRNA(asp) + 48 tRNA(cys) + 110 tRNA(gln) + 186 tRNA(glu) + 262 tRNA(gly) + 62 tRNA(his) + 104 tRNA(ile) + 166 tRNA(leu) + 154 tRNA(lys) + 48 tRNA(met) + 98 tRNA(phe) + 114 tRNA(pro) + 278 tRNA(ser) + 182 tRNA(thr) + 60 tRNA(trp) + 98 tRNA(tyr) + 122 tRNA(val)  (cytosol)
   Genes: FGA

11. glycyl-tRNA(gly) phosphorylation
   1218 ATP + 31 glycyl-tRNA(gly) + 1219 H2O + 30 L-alanyl-tRNA(ala) + 9 L-arginyl-tRNA(arg) + 21 L-asparaginyl-tRNA(asn) + 25 L-aspartyl-tRNA(asp) + 12 L-cysteinyl-tRNA(cys) + 17 L-glutaminyl-tRNA(gln) + 25 L-glutamyl-tRNA(glu) + 13 L-histidyl-tRNA(his) + 18 L-isoleucyl-tRNA(ile) + 31 L-leucyl-tRNA(leu) + 35 L-lysyl-tRNA(lys) + 5 L-methionyl-tRNA(met) + 8 L-phenylalanyl-tRNA(phe) + 21 L-prolyl-tRNA(pro) + 18 L-seryl-tRNA(ser) + 22 L-threonyl-tRNA(thr) + 8 L-tryptophanyl-tRNA(trp) + 21 L-tyrosyl-tRNA(tyr) + 36 L-valyl-tRNA(val) → 1218 ADP + 1618 H+ + haptoglobin + 1218 Pi + 30 tRNA(ala) + 9 tRNA(arg) + 21 tRNA(asn) + 25 tRNA(asp) + 12 tRNA(cys) + 17 tRNA(gln) + 25 tRNA(glu) + 31 tRNA(gly) + 13 tRNA(his) + 18 tRNA(ile) + 31 tRNA(leu) + 35 tRNA(lys) + 5 tRNA(met) + 8 tRNA(phe) + 21 tRNA(pro) + 18 tRNA(ser) + 22 tRNA(thr) + 8 tRNA(trp) + 21 tRNA(tyr) + 36 tRNA(val)  (cytosol)

12. plasminogen (glycyl-tRNA(gly)), EC 3.4.21.7
   2430 ATP + 62 glycyl-tRNA(gly) + 2431 H2O + 37 L-alanyl-tRNA(ala) + 42 L-arginyl-tRNA(arg) + 40 L-asparaginyl-tRNA(asn) + 36 L-aspartyl-tRNA(asp) + 48 L-cysteinyl-tRNA(cys) + 31 L-glutaminyl-tRNA(gln) + 56 L-glutamyl-tRNA(glu) + 24 L-histidyl-tRNA(his) + 22 L-isoleucyl-tRNA(ile) + 48 L-leucyl-tRNA(leu) + 49 L-lysyl-tRNA(lys) + 11 L-methionyl-tRNA(met) + 21 L-phenylalanyl-tRNA(phe) + 69 L-prolyl-tRNA(pro) + 56 L-seryl-tRNA(ser) + 61 L-threonyl-tRNA(thr) + 19 L-tryptophanyl-tRNA(trp) + 30 L-tyrosyl-tRNA(tyr) + 48 L-valyl-tRNA(val) → 2430 ADP + 3239 H+ + 2430 Pi + plasminogen + 37 tRNA(ala) + 42 tRNA(arg) + 40 tRNA(asn) + 36 tRNA(asp) + 48 tRNA(cys) + 31 tRNA(gln) + 56 tRNA(glu) + 62 tRNA(gly) + 24 tRNA(his) + 22 tRNA(ile) + 48 tRNA(leu) + 49 tRNA(lys) + 11 tRNA(met) + 21 tRNA(phe) + 69 tRNA(pro) + 56 tRNA(ser) + 61 tRNA(thr) + 19 tRNA(trp) + 30 tRNA(tyr) + 48 tRNA(val)  (cytosol)
   Genes: PLG

13. coagulation factor II, thrombin (glycyl-tRNA(gly)), EC 3.4.21.5
   1866 ATP + 49 glycyl-tRNA(gly) + 1867 H2O + 42 L-alanyl-tRNA(ala) + 44 L-arginyl-tRNA(arg) + 25 L-asparaginyl-tRNA(asn) + 35 L-aspartyl-tRNA(asp) + 26 L-cysteinyl-tRNA(cys) + 26 L-glutaminyl-tRNA(gln) + 51 L-glutamyl-tRNA(glu) + 13 L-histidyl-tRNA(his) + 22 L-isoleucyl-tRNA(ile) + 51 L-leucyl-tRNA(leu) + 29 L-lysyl-tRNA(lys) + 9 L-methionyl-tRNA(met) + 21 L-phenylalanyl-tRNA(phe) + 33 L-prolyl-tRNA(pro) + 38 L-seryl-tRNA(ser) + 36 L-threonyl-tRNA(thr) + 14 L-tryptophanyl-tRNA(trp) + 21 L-tyrosyl-tRNA(tyr) + 37 L-valyl-tRNA(val) → 1866 ADP + 2475 H+ + 1866 Pi + prothrombin + 42 tRNA(ala) + 44 tRNA(arg) + 25 tRNA(asn) + 35 tRNA(asp) + 26 tRNA(cys) + 26 tRNA(gln) + 51 tRNA(glu) + 49 tRNA(gly) + 13 tRNA(his) + 22 tRNA(ile) + 51 tRNA(leu) + 29 tRNA(lys) + 9 tRNA(met) + 21 tRNA(phe) + 33 tRNA(pro) + 38 tRNA(ser) + 36 tRNA(thr) + 14 tRNA(trp) + 21 tRNA(tyr) + 37 tRNA(val)  (cytosol)
   Genes: F2

14. transferrin receptor (glycyl-tRNA(gly))
   2094 ATP + 52 glycyl-tRNA(gly) + 2095 H2O + 61 L-alanyl-tRNA(ala) + 27 L-arginyl-tRNA(arg) + 34 L-asparaginyl-tRNA(asn) + 45 L-aspartyl-tRNA(asp) + 40 L-cysteinyl-tRNA(cys) + 17 L-glutaminyl-tRNA(gln) + 42 L-glutamyl-tRNA(glu) + 19 L-histidyl-tRNA(his) + 15 L-isoleucyl-tRNA(ile) + 65 L-leucyl-tRNA(leu) + 58 L-lysyl-tRNA(lys) + 10 L-methionyl-tRNA(met) + 28 L-phenylalanyl-tRNA(phe) + 32 L-prolyl-tRNA(pro) + 41 L-seryl-tRNA(ser) + 30 L-threonyl-tRNA(thr) + 8 L-tryptophanyl-tRNA(trp) + 26 L-tyrosyl-tRNA(tyr) + 48 L-valyl-tRNA(val) → MAM00186c + 2094 ADP + 2790 H+ + 2094 Pi + 61 tRNA(ala) + 27 tRNA(arg) + 34 tRNA(asn) + 45 tRNA(asp) + 40 tRNA(cys) + 17 tRNA(gln) + 42 tRNA(glu) + 52 tRNA(gly) + 19 tRNA(his) + 15 tRNA(ile) + 65 tRNA(leu) + 58 tRNA(lys) + 10 tRNA(met) + 28 tRNA(phe) + 32 tRNA(pro) + 41 tRNA(ser) + 30 tRNA(thr) + 8 tRNA(trp) + 26 tRNA(tyr) + 48 tRNA(val)  (cytosol)
   Genes: TFRC

15. apolipoprotein E (glycyl-tRNA(gly))
   951 ATP + 18 glycyl-tRNA(gly) + 952 H2O + 39 L-alanyl-tRNA(ala) + 34 L-arginyl-tRNA(arg) + L-asparaginyl-tRNA(asn) + 11 L-aspartyl-tRNA(asp) + 2 L-cysteinyl-tRNA(cys) + 32 L-glutaminyl-tRNA(gln) + 40 L-glutamyl-tRNA(glu) + 2 L-histidyl-tRNA(his) + 2 L-isoleucyl-tRNA(ile) + 41 L-leucyl-tRNA(leu) + 13 L-lysyl-tRNA(lys) + 8 L-methionyl-tRNA(met) + 4 L-phenylalanyl-tRNA(phe) + 8 L-prolyl-tRNA(pro) + 14 L-seryl-tRNA(ser) + 12 L-threonyl-tRNA(thr) + 8 L-tryptophanyl-tRNA(trp) + 4 L-tyrosyl-tRNA(tyr) + 24 L-valyl-tRNA(val) → 951 ADP + apoE + 1264 H+ + 951 Pi + 39 tRNA(ala) + 34 tRNA(arg) + tRNA(asn) + 11 tRNA(asp) + 2 tRNA(cys) + 32 tRNA(gln) + 40 tRNA(glu) + 18 tRNA(gly) + 2 tRNA(his) + 2 tRNA(ile) + 41 tRNA(leu) + 13 tRNA(lys) + 8 tRNA(met) + 4 tRNA(phe) + 8 tRNA(pro) + 14 tRNA(ser) + 12 tRNA(thr) + 8 tRNA(trp) + 4 tRNA(tyr) + 24 tRNA(val)  (cytosol)
   Genes: APOE

16. bone morphogenetic protein (glycyl-tRNA(gly)), EC 3.4.24.19
   801 ATP + 11 glycyl-tRNA(gly) + 802 H2O + 23 L-alanyl-tRNA(ala) + 17 L-arginyl-tRNA(arg) + 5 L-asparaginyl-tRNA(asn) + 16 L-aspartyl-tRNA(asp) + 19 L-glutaminyl-tRNA(gln) + 30 L-glutamyl-tRNA(glu) + 6 L-histidyl-tRNA(his) + 41 L-leucyl-tRNA(leu) + 22 L-lysyl-tRNA(lys) + 4 L-methionyl-tRNA(met) + 8 L-phenylalanyl-tRNA(phe) + 10 L-prolyl-tRNA(pro) + 16 L-seryl-tRNA(ser) + 12 L-threonyl-tRNA(thr) + 5 L-tryptophanyl-tRNA(trp) + 7 L-tyrosyl-tRNA(tyr) + 15 L-valyl-tRNA(val) → 801 ADP + apoA1 + 1061 H+ + 801 Pi + 23 tRNA(ala) + 17 tRNA(arg) + 5 tRNA(asn) + 16 tRNA(asp) + 19 tRNA(gln) + 30 tRNA(glu) + 11 tRNA(gly) + 6 tRNA(his) + 41 tRNA(leu) + 22 tRNA(lys) + 4 tRNA(met) + 8 tRNA(phe) + 10 tRNA(pro) + 16 tRNA(ser) + 12 tRNA(thr) + 5 tRNA(trp) + 7 tRNA(tyr) + 15 tRNA(val)  (cytosol)
   Genes: BMP1

17. glycyl-tRNA(gly) phosphorylation
   315 ATP + 5 glycyl-tRNA(gly) + 316 H2O + 8 L-alanyl-tRNA(ala) + 3 L-asparaginyl-tRNA(asn) + 7 L-aspartyl-tRNA(asp) + 5 L-cysteinyl-tRNA(cys) + 5 L-glutaminyl-tRNA(gln) + 10 L-glutamyl-tRNA(glu) + L-histidyl-tRNA(his) + 4 L-isoleucyl-tRNA(ile) + 6 L-leucyl-tRNA(leu) + 12 L-lysyl-tRNA(lys) + 3 L-methionyl-tRNA(met) + 9 L-phenylalanyl-tRNA(phe) + 3 L-prolyl-tRNA(pro) + 7 L-seryl-tRNA(ser) + 4 L-threonyl-tRNA(thr) + L-tryptophanyl-tRNA(trp) + L-tyrosyl-tRNA(tyr) + 11 L-valyl-tRNA(val) → 315 ADP + 415 H+ + 315 Pi + thioredoxin + 8 tRNA(ala) + 3 tRNA(asn) + 7 tRNA(asp) + 5 tRNA(cys) + 5 tRNA(gln) + 10 tRNA(glu) + 5 tRNA(gly) + tRNA(his) + 4 tRNA(ile) + 6 tRNA(leu) + 12 tRNA(lys) + 3 tRNA(met) + 9 tRNA(phe) + 3 tRNA(pro) + 7 tRNA(ser) + 4 tRNA(thr) + tRNA(trp) + tRNA(tyr) + 11 tRNA(val)  (cytosol)
   Evidence: PMID 14702039, 15164053, 16097034, 1874447, 1998498, 2176490, 2785919, 3170595

18. glycyl-tRNA(gly) phosphorylation
   498 ATP + 10 glycyl-tRNA(gly) + 499 H2O + 11 L-alanyl-tRNA(ala) + 9 L-arginyl-tRNA(arg) + 4 L-asparaginyl-tRNA(asn) + 12 L-aspartyl-tRNA(asp) + 3 L-cysteinyl-tRNA(cys) + 10 L-glutaminyl-tRNA(gln) + 6 L-glutamyl-tRNA(glu) + 3 L-histidyl-tRNA(his) + 9 L-isoleucyl-tRNA(ile) + 15 L-leucyl-tRNA(leu) + 11 L-lysyl-tRNA(lys) + 4 L-methionyl-tRNA(met) + 6 L-phenylalanyl-tRNA(phe) + 12 L-prolyl-tRNA(pro) + 8 L-seryl-tRNA(ser) + 12 L-threonyl-tRNA(thr) + 2 L-tryptophanyl-tRNA(trp) + 2 L-tyrosyl-tRNA(tyr) + 17 L-valyl-tRNA(val) → 498 ADP + 666 H+ + mitothioredoxin + 498 Pi + 11 tRNA(ala) + 9 tRNA(arg) + 4 tRNA(asn) + 12 tRNA(asp) + 3 tRNA(cys) + 10 tRNA(gln) + 6 tRNA(glu) + 10 tRNA(gly) + 3 tRNA(his) + 9 tRNA(ile) + 15 tRNA(leu) + 11 tRNA(lys) + 4 tRNA(met) + 6 tRNA(phe) + 12 tRNA(pro) + 8 tRNA(ser) + 12 tRNA(thr) + 2 tRNA(trp) + 2 tRNA(tyr) + 17 tRNA(val)  (cytosol)
   Evidence: PMID 10591208, 12032145, 12080052, 15461802, 15489334, 16195549

19. glycyl-tRNA(gly) phosphorylation
   855 ATP + 21 glycyl-tRNA(gly) + 856 H2O + 21 L-alanyl-tRNA(ala) + 20 L-arginyl-tRNA(arg) + 11 L-asparaginyl-tRNA(asn) + 10 L-aspartyl-tRNA(asp) + 5 L-cysteinyl-tRNA(cys) + 17 L-glutaminyl-tRNA(gln) + 22 L-glutamyl-tRNA(glu) + 6 L-histidyl-tRNA(his) + 10 L-isoleucyl-tRNA(ile) + 31 L-leucyl-tRNA(leu) + 19 L-lysyl-tRNA(lys) + 12 L-methionyl-tRNA(met) + 6 L-phenylalanyl-tRNA(phe) + 12 L-prolyl-tRNA(pro) + 20 L-seryl-tRNA(ser) + 12 L-threonyl-tRNA(thr) + 5 L-tryptophanyl-tRNA(trp) + 4 L-tyrosyl-tRNA(tyr) + 21 L-valyl-tRNA(val) → 855 ADP + 1147 H+ + 855 Pi + STAR + 21 tRNA(ala) + 20 tRNA(arg) + 11 tRNA(asn) + 10 tRNA(asp) + 5 tRNA(cys) + 17 tRNA(gln) + 22 tRNA(glu) + 21 tRNA(gly) + 6 tRNA(his) + 10 tRNA(ile) + 31 tRNA(leu) + 19 tRNA(lys) + 12 tRNA(met) + 6 tRNA(phe) + 12 tRNA(pro) + 20 tRNA(ser) + 12 tRNA(thr) + 5 tRNA(trp) + 4 tRNA(tyr) + 21 tRNA(val)  (cytosol)

20. glycyl-tRNA(gly) phosphorylation
   579 ATP + 13 glycyl-tRNA(gly) + 580 H2O + 10 L-alanyl-tRNA(ala) + 4 L-arginyl-tRNA(arg) + 3 L-asparaginyl-tRNA(asn) + 9 L-aspartyl-tRNA(asp) + 8 L-cysteinyl-tRNA(cys) + 4 L-glutaminyl-tRNA(gln) + 11 L-glutamyl-tRNA(glu) + 3 L-histidyl-tRNA(his) + 12 L-isoleucyl-tRNA(ile) + 28 L-leucyl-tRNA(leu) + 11 L-lysyl-tRNA(lys) + 4 L-methionyl-tRNA(met) + 5 L-phenylalanyl-tRNA(phe) + 19 L-prolyl-tRNA(pro) + 20 L-seryl-tRNA(ser) + 10 L-threonyl-tRNA(thr) + 3 L-tryptophanyl-tRNA(trp) + 4 L-tyrosyl-tRNA(tyr) + 12 L-valyl-tRNA(val) → 579 ADP + GM2A + 767 H+ + 579 Pi + 10 tRNA(ala) + 4 tRNA(arg) + 3 tRNA(asn) + 9 tRNA(asp) + 8 tRNA(cys) + 4 tRNA(gln) + 11 tRNA(glu) + 13 tRNA(gly) + 3 tRNA(his) + 12 tRNA(ile) + 28 tRNA(leu) + 11 tRNA(lys) + 4 tRNA(met) + 5 tRNA(phe) + 19 tRNA(pro) + 20 tRNA(ser) + 10 tRNA(thr) + 3 tRNA(trp) + 4 tRNA(tyr) + 12 tRNA(val)  (cytosol)

21. glycyl-tRNA(gly) phosphorylation
   975 ATP + 28 glycyl-tRNA(gly) + 976 H2O + 38 L-alanyl-tRNA(ala) + 23 L-arginyl-tRNA(arg) + 5 L-asparaginyl-tRNA(asn) + 14 L-aspartyl-tRNA(asp) + 6 L-cysteinyl-tRNA(cys) + 7 L-glutaminyl-tRNA(gln) + 15 L-glutamyl-tRNA(glu) + 10 L-histidyl-tRNA(his) + 6 L-isoleucyl-tRNA(ile) + 37 L-leucyl-tRNA(leu) + 14 L-lysyl-tRNA(lys) + 14 L-methionyl-tRNA(met) + 10 L-phenylalanyl-tRNA(phe) + 26 L-prolyl-tRNA(pro) + 25 L-seryl-tRNA(ser) + 10 L-threonyl-tRNA(thr) + 3 L-tryptophanyl-tRNA(trp) + 14 L-tyrosyl-tRNA(tyr) + 20 L-valyl-tRNA(val) → 975 ADP + apocytochrome-C + 1308 H+ + 975 Pi + 38 tRNA(ala) + 23 tRNA(arg) + 5 tRNA(asn) + 14 tRNA(asp) + 6 tRNA(cys) + 7 tRNA(gln) + 15 tRNA(glu) + 28 tRNA(gly) + 10 tRNA(his) + 6 tRNA(ile) + 37 tRNA(leu) + 14 tRNA(lys) + 14 tRNA(met) + 10 tRNA(phe) + 26 tRNA(pro) + 25 tRNA(ser) + 10 tRNA(thr) + 3 tRNA(trp) + 14 tRNA(tyr) + 20 tRNA(val)  (cytosol)

22. glycyl-tRNA(gly) phosphorylation
   1050 ATP + 18 glycyl-tRNA(gly) + 1051 H2O + 22 L-alanyl-tRNA(ala) + 12 L-arginyl-tRNA(arg) + 12 L-asparaginyl-tRNA(asn) + 26 L-aspartyl-tRNA(asp) + 6 L-cysteinyl-tRNA(cys) + 14 L-glutaminyl-tRNA(gln) + 15 L-glutamyl-tRNA(glu) + 9 L-histidyl-tRNA(his) + 12 L-isoleucyl-tRNA(ile) + 39 L-leucyl-tRNA(leu) + 18 L-lysyl-tRNA(lys) + 8 L-methionyl-tRNA(met) + 20 L-phenylalanyl-tRNA(phe) + 15 L-prolyl-tRNA(pro) + 31 L-seryl-tRNA(ser) + 25 L-threonyl-tRNA(thr) + 7 L-tryptophanyl-tRNA(trp) + 13 L-tyrosyl-tRNA(tyr) + 28 L-valyl-tRNA(val) → 1050 ADP + glycogenin + 1389 H+ + 1050 Pi + 22 tRNA(ala) + 12 tRNA(arg) + 12 tRNA(asn) + 26 tRNA(asp) + 6 tRNA(cys) + 14 tRNA(gln) + 15 tRNA(glu) + 18 tRNA(gly) + 9 tRNA(his) + 12 tRNA(ile) + 39 tRNA(leu) + 18 tRNA(lys) + 8 tRNA(met) + 20 tRNA(phe) + 15 tRNA(pro) + 31 tRNA(ser) + 25 tRNA(thr) + 7 tRNA(trp) + 13 tRNA(tyr) + 28 tRNA(val)  (cytosol)
   Evidence: PMID 10395894, 10721716, 15489334, 8602861, 8661012

23. glycyl-tRNA(gly) phosphorylation
   1425 ATP + 32 glycyl-tRNA(gly) + 1426 H2O + 34 L-alanyl-tRNA(ala) + 22 L-arginyl-tRNA(arg) + 20 L-asparaginyl-tRNA(asn) + 22 L-aspartyl-tRNA(asp) + 10 L-cysteinyl-tRNA(cys) + 13 L-glutaminyl-tRNA(gln) + 31 L-glutamyl-tRNA(glu) + 16 L-histidyl-tRNA(his) + 25 L-isoleucyl-tRNA(ile) + 38 L-leucyl-tRNA(leu) + 35 L-lysyl-tRNA(lys) + 7 L-methionyl-tRNA(met) + 21 L-phenylalanyl-tRNA(phe) + 20 L-prolyl-tRNA(pro) + 43 L-seryl-tRNA(ser) + 25 L-threonyl-tRNA(thr) + 9 L-tryptophanyl-tRNA(trp) + 17 L-tyrosyl-tRNA(tyr) + 35 L-valyl-tRNA(val) → 1425 ADP + 1904 H+ + LPL + 1425 Pi + 34 tRNA(ala) + 22 tRNA(arg) + 20 tRNA(asn) + 22 tRNA(asp) + 10 tRNA(cys) + 13 tRNA(gln) + 31 tRNA(glu) + 32 tRNA(gly) + 16 tRNA(his) + 25 tRNA(ile) + 38 tRNA(leu) + 35 tRNA(lys) + 7 tRNA(met) + 21 tRNA(phe) + 20 tRNA(pro) + 43 tRNA(ser) + 25 tRNA(thr) + 9 tRNA(trp) + 17 tRNA(tyr) + 35 tRNA(val)  (cytosol)

24. PROTEIN_BS
   0.6 alanine + 0.377 arginine + 0.2881 asparagine + 0.359 aspartate + 0.145 cysteine + 0.386 glutamate + 0.322 glutamine + 0.538 glycine + 0.143 histidine + 0.324 isoleucine + 0.564 leucine + 0.57 lysine + 0.138 methionine + 0.219 phenylalanine + 0.313 proline + 0.43 serine + 0.386 threonine + 0.044 tryptophan + 0.182 tyrosine + 0.416 valine → [protein]  (cytosol)

Genes: ALB, SERPINA3, SERPINA1, APOB, APOC1, APOC2, APOC3, FGA, PLG, F2, TFRC, APOE, BMP1

Subsystem: Protein assembly